AGORA2 Salmonella enterica subsp enterica serovar Newport str CVM N1543: CoA synthesis
Organism: Salmonella enterica subsp enterica serovar Newport str CVM N1543
13 reactions and 12 genes.

1. ATP:Pantothenate 4-Phosphotransferase (r0578), EC 2.7.1.33
   ATP + pantetheine <-> ADP + H+ + Pantetheine 4-phosphate  (cytosol)
   Genes: 858307.3.4361_7.peg

2. Phosphopantetheine Adenylyltransferase (Ec 2.7.7.3) (PTPAT)
   ATP + H+ + Pantetheine 4-phosphate -> Dephospho-CoA + Diphosphate  (cytosol)
   Genes: 858307.3.4471_15.peg

3. Dephospho Coenzyme A Kinase (DPCOAK), EC 2.7.1.24
   ATP + Dephospho-CoA -> ADP + CoA + H+  (cytosol)
   Genes: 858307.3.1768_12.peg

4. 2 dehydropantoate formaldehyde lyase 3 methyl 2 oxobutanoate forming (2DHPL)
   2-Dehydropantoate <-> 3-methyl-2-oxobutanoate + formaldehyde  (cytosol)
   Genes: SEEN543_RS02965

5. 3-methyl-2-oxobutanoate hydroxymethyltransferase (MOHMT), EC 2.1.2.11
   3-methyl-2-oxobutanoate + H2O + 5,10-Methylenetetrahydrofolate -> 2-Dehydropantoate + 5,6,7,8-Tetrahydrofolate  (cytosol)
   Genes: 858307.3.1720.peg

6. 2-dehydropantoate 2-reductase (DPR), EC 1.1.1.169
   2-Dehydropantoate + H+ + NADPH -> NADP+ + (R)-Pantoate  (cytosol)
   Genes: 858307.3.2011.peg or 858307.3.557.peg

7. pantothenate synthase (PANTS), EC 6.3.2.1
   beta-alanine + ATP + (R)-Pantoate -> AMP + H+ + (R)-Pantothenate + Diphosphate  (cytosol)
   Genes: 858307.3.1721.peg

8. Pantothenate Kinase (PNTK), EC 2.7.1.33
   ATP + (R)-Pantothenate -> D-4-Phosphopantothenate + ADP + H+  (cytosol)
   Genes: 858307.3.4361_7.peg

9. Phosphopantothenate-Cysteine Ligase (PPNCL3), EC 6.3.2.-, 6.3.2.5
   D-4-Phosphopantothenate + ATP + L-cysteine -> N-((R)-4-Phosphopantothenoyl)-L-cysteine + AMP + H+ + Diphosphate  (cytosol)
   Genes: SEEN543_RS05425

10. Phosphopantothenoylcysteine Decarboxylase (PPCDC), EC 4.1.1.36
   N-((R)-4-Phosphopantothenoyl)-L-cysteine + H+ -> CO2 + Pantetheine 4-phosphate  (cytosol)
   Genes: 858307.3.4466.peg

11. (R)-4-Phosphopantothenate:L-Cysteine Ligase Ec:6.3.2.5 (r0671)
   D-4-Phosphopantothenate + CTP + L-cysteine -> N-((R)-4-Phosphopantothenoyl)-L-cysteine + CMP + H+ + Diphosphate  (cytosol)
   Genes: 858307.3.4466.peg

12. acyl-carrier protein synthase (ACPS1), EC 2.7.8.7
   apoprotein + CoA -> acyl carrier protein + H+ + adenosine 3,5-bismonophosphate(4-)  (cytosol)
   Genes: SEEN543_RS02465

13. [acyl-carrier-protein] phosphodiesterase (ACPpds), EC 3.1.4.14
   acyl carrier protein + H2O -> apoprotein + H+ + Pantetheine 4-phosphate  (cytosol)
   Genes: SEEN543_RS15340